AGORA2 Streptococcus pneumoniae G54: Lipopolysaccharide biosynthesis
Organism: Streptococcus pneumoniae G54
3 reactions and 3 genes.

reaction | equation | compartment | EC | gene rule | PMID
Glucosyltransferase IV, reversible | hydrogenphosphate + Sucrose ⇌ D-Fructose + D-Glucose 1-phosphate | cytosol | 2.4.1.- | g.1878.peg.384 | -
3-deoxy-manno-octulosonate cytidylyltransferase | CTP + 3-Deoxy-D-manno-2-octulosonate → CMP-3-deoxy-D-manno-octulosonate + Diphosphate | cytosol | 2.7.7.38 | g.1878.peg.1142 | -
dTDP-4-dehydrorhamnose reductase, reversible | dTDP-4-dehydro-6-deoxy-L-mannose(2-) + proton + Nicotinamide adenine dinucleotide phosphate - reduced ⇌ dTDP-L-rhamnose + Nicotinamide adenine dinucleotide phosphate | cytosol | 1.1.1.133 | g.1878.peg.1489 or g.1878.peg.1489 | -

Genes: g.1878.peg.384, g.1878.peg.1142, g.1878.peg.1489